allopregnanolone biosynthesis in an organism or community that the file does not name
Subsystem of output (mishakula-group/BioEMMA_article), a genome-scale metabolic model of an organism or community that the file does not name. It holds 9 reactions and 1 gene.

reaction | equation | compartment | EC | gene rule | PMID
rxn01793_c0: Androsterone:NAD+ oxidoreductase | NAD + Androsterone <-> H+ + NADH + Androstanedione | cytosol | 1.1.1.213 | GJPNBCKF_03727 | -
rxn01794_c0: Androsterone:NADP+ oxidoreductase | NADP + Androsterone <-> H+ + NADPH + Androstanedione | cytosol | 1.1.1.213 | GJPNBCKF_03727 | -
rxn03292_c0: 3alpha,7alpha-Dihydroxy-5beta-cholestane:NAD+ oxidoreductase (B-specific) | NAD + 5beta-Cholestane-3alpha,7alpha-diol <-> H+ + NADH + 7alpha-Hydroxy-5beta-cholestan-3-one | cytosol | 1.1.1.213 | GJPNBCKF_03727 | -
rxn03293_c0: 3alpha,7alpha-Dihydroxy-5beta-cholestane:NADP+ oxidoreductase (B-specific) | NADP + 5beta-Cholestane-3alpha,7alpha-diol <-> H+ + NADPH + 7alpha-Hydroxy-5beta-cholestan-3-one | cytosol | 1.1.1.213 | GJPNBCKF_03727 | -
rxn03295_c0: 3alpha,7alpha,12alpha-Trihydroxy-5beta-cholestane:NAD+ oxidoreductase (B-specific) | NAD + 3alpha,7alpha,12alpha-Trihydroxycoprostane <-> H+ + NADH + 7alpha,12alpha-Dihydroxy-5beta-cholestan-3-one | cytosol | 1.1.1.213 | GJPNBCKF_03727 | -
rxn03296_c0: 3alpha,7alpha,12alpha-Trihydroxy-5beta-cholestane:NADP+ oxidoreductase (B-specific) | NADP + 3alpha,7alpha,12alpha-Trihydroxycoprostane <-> H+ + NADPH + 7alpha,12alpha-Dihydroxy-5beta-cholestan-3-one | cytosol | 1.1.1.213 | GJPNBCKF_03727 | -
rxn14124_c0: 3alpha-hydroxy-5alpha-pregnan-20-one:NADP+ 3-oxidoreductase(A-specific) | H+ + NADPH + 5alpha-Pregnane-3,20-dione <-> NADP + 3-alpha-OH DHP | cytosol | 1.1.1.213 | GJPNBCKF_03727 | -
rxn14176_c0: 3alpha,21-dihydroxy-5alpha-pregnan-20-one:NADP+ 3-oxidoreductase(A-specific) | H+ + NADPH + Allopregnane-21-ol-3,20-dione <-> NADP + 5-alpha-THDOC | cytosol | 1.1.1.213 | GJPNBCKF_03727 | -
rxn14375_c0: 5alpha-pregnane-3alpha,20alpha-diol:NADP+ oxidoreductase(A-specific) | H+ + NADPH + Allopregnan-20alpha-ol-3-one <-> NADP + Allopregnane-3alpha,20alpha-diol | cytosol | 1.1.1.213 | GJPNBCKF_03727 | -